# Cardiolipin Biosynthesis CL(14:1(11Z)/15:1(9Z)/20:1(13Z)/23:1(11Z)) (PW009965)

Organism: Saccharomyces cerevisiae S288C
Source: YMDB

## Reactions of these enzymes among the pathway's metabolites
1. PA(14:1(11Z)/15:1(9Z)) + Hydrogen Ion + Cytidine triphosphate => Pyrophosphate + CDP-DG(14:1(11Z)/15:1(9Z)); enzyme: Phosphatidate cytidylyltransferase (CDS1), Phosphatidate cytidylyltransferase, mitochondrial (TAM41)
2. CDP-DG(14:1(11Z)/15:1(9Z)) + Glycerol 3-phosphate => PGP(16:0/16:0) + Hydrogen Ion + Cytidine monophosphate; enzyme: CDP-diacylglycerol--glycerol-3-phosphate 3-phosphatidyltransferase (PGS1)
3. PGP(16:0/16:0) + water => phosphate + PG(16:0/16:0); enzyme: Phosphatidylglycerophosphatase GEP4, mitochondrial (GEP4)
4. PG(16:0/16:0) + CDP-DG(20:1(13Z)/23:1(11Z)) => Cytidine monophosphate + Hydrogen Ion + CL(14:1(11Z)/15:1(9Z)/20:1(13Z)/23:1(11Z)); enzyme: Cardiolipin synthase (CRD1)
5. CL(14:1(11Z)/15:1(9Z)/20:1(13Z)/23:1(11Z)) => 1-MLCL(0:0/16:0/16:0/16:0); enzyme: Cld1p (N1P9W4)
6. 2-MLCL(16:0/16:0/16:0/0:0) => CL(14:1(11Z)/15:1(9Z)/20:1(13Z)/23:1(11Z)); enzyme: Taz1p (N1NWI7)

## Proteins
Probable 1-acyl-sn-glycerol-3-phosphate acyltransferase (SLC1, YDL052C, P33333); Glycerol-3-phosphate O-acyltransferase 1 (GPT1, YBL011W, P32784); Glycerol-3-phosphate O-acyltransferase 2 (GPT2, YKR067W, P36148); Lysophospholipid acyltransferase (ALE1, YOR175C, Q08548); CDP-diacylglycerol--glycerol-3-phosphate 3-phosphatidyltransferase (PGS1, YCL004W, P25578); Phosphatidate cytidylyltransferase (CDS1, YBR029C, P38221); Cardiolipin synthase (CRD1, YDL142C, Q07560); Lipase 5 (TGL5, YOR081C, Q12043); Lipase 4 (TGL4, YKR089C, P36165); Phosphatidylglycerophosphatase GEP4, mitochondrial (GEP4, YHR100C, P38812); Taz1p (N1NWI7); Cld1p (N1P9W4); Mitochondrial distribution and morphology protein 35 (MDM35, YKL053C-A, O60200); Mitochondrial distribution and morphology protein 10 (MDM10, YAL010C, P18409); Maintenance of mitochondrial morphology protein 1 (MMM1, YLL006W, P41800); Mitochondrial distribution and morphology protein 34 (MDM34, YGL219C, P53083); Phosphatidate cytidylyltransferase, mitochondrial (TAM41, YGR046W, P53230); Protein UPS1, mitochondrial (UPS1, YLR193C, Q05776); Lysophosphatidic acid:oleoyl-CoA acyltransferase 1 (LOA1, YPR139C, Q06508); Mitochondrial distribution and morphology protein 12 (MDM12, YOL009C, Q92328)

## Metabolites
Coenzyme A; Glycerol 3-phosphate; Pyrophosphate; LPA(16:0/0:0); Cytidine triphosphate; Palmityl-CoA; Dihydroxyacetone phosphate; Cytidine monophosphate; NADPH; NADP; hexadec-2-enoyl-CoA; palmitoyl-CoA; hydron; water; phosphate; PA(16:0/16:1(9Z)); CL(14:1(11Z)/15:1(9Z)/20:1(13Z)/23:1(11Z)); 1-MLCL(0:0/16:0/16:0/16:0); 2-MLCL(16:0/16:0/16:0/0:0); CDP-DG(14:1(11Z)/15:1(9Z)); CDP-DG(20:1(13Z)/23:1(11Z)); PA(14:1(11Z)/15:1(9Z)); PGP(16:0/16:0); PG(16:0/16:0); Glycerone phosphate